One subsystem of AGORA2 Enterococcus faecalis T3, a genome-scale metabolic model of Enterococcus faecalis T3, version 2.01: 23 reactions and 44 genes.

1. aldehyde dehydrogenase (aminoacetaldehyde, nad[c]), EC 1.2.1.3
   Aminoacetaldehyde + Water + Nicotinamide adenine dinucleotide ⇌ Glycine + 2 proton + Nicotinamide adenine dinucleotide - reduced  (cytosol)
   Genes: WP_002361555.1 or WP_002357511.1

2. acetate kinase, EC 2.7.2.1
   Acetate + ATP ⇌ Acetyl phosphate + ADP  (cytosol)
   Genes: WP_002362052.1 or EFCG_RS15805

3. phosphotransacetylase, EC 2.3.1.8
   Acetyl-CoA + hydrogenphosphate ⇌ Acetyl phosphate + Coenzyme A  (cytosol)
   Genes: EFCG_RS09720 or WP_002355836.1

4. (R)-Acetoin racemase
   (R)-Acetoin ⇌ (S)-Acetoin  (cytosol)
   Genes: WP_002354925.1 or EFCG_RS06350

5. alcohol dehydrogenase (glycerol), EC 1.1.1.1
   D-Glyceraldehyde + proton + Nicotinamide adenine dinucleotide - reduced ⇌ Glycerol + Nicotinamide adenine dinucleotide  (cytosol)
   Genes: WP_002361859.1 or EFCG_RS15265 or EFCG_RS14095 or WP_002360997.1 or EFCG_RS09475

6. alcohol dehydrogenase (butanol), EC 1.1.1.-
   butanol + Nicotinamide adenine dinucleotide ⇌ Butanal + proton + Nicotinamide adenine dinucleotide - reduced  (cytosol)
   Genes: unknown gene and EFCG_RS11160

7. Dihydroxyacetone phosphotransferase, EC 2.7.1.121
   glycerone + Phosphoenolpyruvate → Dihydroxyacetone phosphate + Pyruvate  (cytosol)
   Genes: EFCG_RS13090 or EFCG_RS13090 or EFCG_RS13100 or EFCG_RS13095

8. Methylglyoxal Synthase, EC 4.2.3.3
   Dihydroxyacetone phosphate → methylglyoxal + hydrogenphosphate  (cytosol)
   Genes: WP_002355823.1 or EFCG_RS09670

9. Lactoylglutathione Lyase, EC 4.4.1.5
   Reduced glutathione + methylglyoxal → (R)-S-lactoylglutathionate(1-)  (cytosol)
   Genes: WP_002358003.1 or EFCG_RS11990

10. Hydroxyacylglutathione Hydrolase, EC 3.1.2.6
   Water + (R)-S-lactoylglutathionate(1-) → Reduced glutathione + proton + D-lactate  (cytosol)
   Genes: EFCG_RS16875

11. 2-Hydroxyethylenedicarboxylate carboxy-lyase (pyruvate-forming)
   Carbon dioxide + Pyruvate ⇌ enol-Oxaloacetate + proton  (cytosol)
   Genes: WP_002355939.1

12. 2-aceto-2-hydroxybutanoate synthase, EC 2.2.1.6
   2-Oxobutanoate + proton + Pyruvate → (S)-2-Aceto-2-hydroxybutanoate + Carbon dioxide  (cytosol)
   Genes: WP_002357923.1

13. pyruvate formate lyase, EC 2.3.1.54
   Coenzyme A + Pyruvate → Acetyl-CoA + Formate  (cytosol)
   Genes: EFCG_RS13995 or EFCG_RS13990

14. acetaldehyde dehydrogenase (acetylating), EC 1.2.1.10
   Acetaldehyde + Coenzyme A + Nicotinamide adenine dinucleotide ⇌ Acetyl-CoA + proton + Nicotinamide adenine dinucleotide - reduced  (cytosol)
   Genes: EFCG_RS09475 or EFCG_RS14050

15. Acetyl-CoA:carbon-dioxide ligase (ADP-forming), EC 6.4.1.2
   Acetyl-CoA + Carboxybiotin-carboxyl-carrier protein → Holocarboxylase (biotin covalent bound to Lys residue of apoC) + Malonyl-CoA  (cytosol)
   Genes: EFCG_RS18465 and EFCG_RS18470

16. Pyruvate-flavodoxin oxidoreductase (EC 1.2.7.-), EC 1.2.7.1
   Acetyl-CoA + Carbon dioxide + Reduced ferredoxin ⇌ Coenzyme A + Oxidized ferredoxin + proton + Pyruvate  (cytosol)
   Genes: EFCG_RS17260 or EFCG_RS16090

17. Lactaldehyde Dehydrogenase, EC 1.2.1.22
   Water + (S)-lactaldehyde + Nicotinamide adenine dinucleotide → 2 proton + L-lactate + Nicotinamide adenine dinucleotide - reduced  (cytosol)
   Genes: EFCG_RS11450

18. S lactate acetaldehyde lyase formate forming
   L-lactate → Acetaldehyde + Formate  (cytosol)
   Genes: EFCG_RS11085

19. L-Lactate dehydrogenase, irreversible
   2 Ferricytochrome c + L-lactate → 2 Ferrocytochrome C + 2 proton + Pyruvate  (cytosol)
   Genes: EFCG_RS11455 or EFCG_RS08270 or WP_002356251.1 or WP_002358635.1

20. L-Lactate dehydrogenase (ubiquinone), EC 1.1.2.3
   L-lactate + Ubiquinone-8 → Pyruvate + Ubiquinol-8  (cytosol)
   Genes: WP_002358635.1 or EFCG_RS11455 or EFCG_RS08270 or WP_002356251.1

21. L-Lactate dehydrogenase (menaquinone), EC 1.1.2.3
   L-lactate + Menaquinone 8 → Menaquinol 8 + Pyruvate  (cytosol)
   Genes: WP_002358635.1 or EFCG_RS11455 or EFCG_RS08270 or WP_002356251.1

22. Malic Enzyme (NADP), EC 1.1.1.40
   L-malate + Nicotinamide adenine dinucleotide phosphate → Carbon dioxide + Nicotinamide adenine dinucleotide phosphate - reduced + Pyruvate  (cytosol)
   Genes: EFCG_RS12295

23. Pyrophosphate:acetate phosphotransferase
   Acetate + Diphosphate → Acetyl phosphate + hydrogenphosphate  (cytosol)
   Genes: WP_002362246.1 or EFCG_RS10980 or EFCG_RS08730 or EFCG_RS07755 or EFCG_RS17340 or WP_002355590.1

Genes: WP_002355939.1, WP_002361555.1, WP_002357511.1, EFCG_RS09475, EFCG_RS14050, EFCG_RS18465, EFCG_RS18470, WP_002357923.1, WP_002362052.1, EFCG_RS15805, WP_002354925.1, EFCG_RS06350, WP_002361859.1, EFCG_RS15265, EFCG_RS14095, WP_002360997.1, EFCG_RS11160, EFCG_RS13090, EFCG_RS13100, EFCG_RS13095, EFCG_RS16875, EFCG_RS11085, EFCG_RS11450, WP_002358003.1, EFCG_RS11990, EFCG_RS11455, EFCG_RS08270, WP_002356251.1, WP_002358635.1, EFCG_RS12295, WP_002355823.1, EFCG_RS09670, EFCG_RS13995, EFCG_RS13990, EFCG_RS17260, EFCG_RS16090, WP_002362246.1, EFCG_RS10980, EFCG_RS08730, EFCG_RS07755, EFCG_RS17340, WP_002355590.1, EFCG_RS09720, WP_002355836.1

Subsystem: Pyruvate metabolism